Inositol phosphate metabolism in Streptococcus anginosus 1 2 62CV
Subsystem of AGORA2 Streptococcus anginosus 1 2 62CV, a genome-scale metabolic model of Streptococcus anginosus 1 2 62CV, version 2.01. It holds 3 reactions and 1 gene.

reaction | equation | compartment | EC | gene rule | PMID
MI1PP: Myo-Inositol 1-Phosphatase | H2O + 1D-myo-inositol 1-phosphate(2-) => myo-inositol + phosphate | cytosol | 3.1.3.25 | 742820.3.peg.304 | -
MI3PP: Myo-Inositol 3-Phosphatase | H2O + 1D-myo-inositol 3-phosphate(2-) => myo-inositol + phosphate | cytosol | 3.1.3.25 | 742820.3.peg.304 | -
MI4PP: Myo-Inositol 4-Phosphatase | H2O + 1D-myo-inositol 4-phosphate(2-) => myo-inositol + phosphate | cytosol | 3.1.3.25 | 742820.3.peg.304 | -